1019.50 (emmamglass/PATHGENN): genome-scale metabolic model of Capnocytophaga sputigena
File 1019.50.sbml in the GitHub repository emmamglass/PATHGENN.

The model has 896 reactions, 951 metabolites and 665 genes. Metabolites by compartment: cytosol 913, extracellular 38.
The model file names no subsystems; reactions are grouped by the subsystem or pathway that their identifiers have in BiGG, VMH, KEGG or MetaCyc, so a group may be only a fragment of its pathway.

Subsystems (reactions, genes):
- Reactions with no subsystem: 82, 94
- Purine metabolism: 74, 60
- Pyrimidine metabolism: 59, 45
- Fatty acid biosynthesis: 44, 28
- Exchange and demand reactions: 44, 0
- Transport: 33, 0
- Glycolysis / Gluconeogenesis: 23, 26
- Glycerophospholipid metabolism: 23, 14
- Glycine, serine and threonine metabolism: 21, 22
- Cysteine and methionine metabolism: 21, 25
- Ubiquinone and other terpenoid-quinone biosynthesis: 20, 23
- Phenylalanine, tyrosine and tryptophan biosynthesis: 19, 22
- Porphyrin and chlorophyll metabolism: 19, 24
- Amino sugar and nucleotide sugar metabolism: 19, 30
- Folate biosynthesis: 14, 10
- Alanine, aspartate and glutamate metabolism: 14, 19
- One carbon pool by folate: 14, 12
- Nicotinate and nicotinamide metabolism: 14, 15
- Pentose phosphate pathway: 13, 13
- Lipopolysaccharide biosynthesis: 13, 18
- Arginine and proline metabolism: 12, 16
- Citrate cycle (TCA cycle): 12, 16
- Valine, leucine and isoleucine degradation: 11, 8
- Phenylalanine metabolism: 11, 13
- Riboflavin metabolism: 11, 13
- Pantothenate and CoA biosynthesis: 11, 9
- Starch and sucrose metabolism: 11, 15
- Galactose metabolism: 11, 16
- Terpenoid backbone biosynthesis: 10, 7
- Fructose and mannose metabolism: 9, 13
- Thiamine metabolism: 9, 7
- Lysine biosynthesis: 9, 12
- Vitamin B6 metabolism: 8, 5
- Pyruvate metabolism: 8, 12
- Nitrogen metabolism: 8, 11
- Glutathione metabolism: 7, 9
- Selenocompound metabolism: 6, 18
- Chlorocyclohexane and chlorobenzene degradation: 6, 3
- Drug metabolism - other enzymes: 6, 6
- Peptidoglycan biosynthesis: 6, 9
- Streptomycin biosynthesis: 5, 7
- Sphingolipid metabolism: 5, 11
- Biotin metabolism: 5, 4
- Methane metabolism: 5, 7
- Glycerolipid metabolism: 5, 7
- Limonene and pinene degradation: 5, 2
- Carotenoid biosynthesis: 5, 1
- Glyoxylate and dicarboxylate metabolism: 4, 6
- Toluene degradation: 4, 3
- D-Glutamine and D-glutamate metabolism: 4, 5
- Ether lipid metabolism: 3, 2
- Histidine metabolism: 3, 4
- Sulfur metabolism: 3, 4
- Nitrotoluene degradation: 3, 4
- Tryptophan metabolism: 3, 4
- Cyanoamino acid metabolism: 3, 6
- Taurine and hypotaurine metabolism: 3, 5
- Propanoate metabolism: 3, 4
- Pentose and glucuronate interconversions: 3, 2
- Monoterpenoid biosynthesis: 3, 1
- Inositol phosphate metabolism: 2, 3
- Aminobenzoate degradation: 2, 3
- molybdenum cofactor biosynthesis: 2, 6
- Carbon fixation in photosynthetic organisms: 2, 4
- Phenylpropanoid biosynthesis: 2, 5
- Arachidonic acid metabolism: 2, 1
- D-Alanine metabolism: 2, 3
- beta-Alanine metabolism: 2, 2
- Fluorobenzoate degradation: 2, 2
- Tyrosine metabolism: 2, 3
- Benzoate degradation: 2, 2
- Biosynthesis of unsaturated fatty acids: 1, 3
- N-Glycan biosynthesis: 1, 4
- Fatty Acid Degradation: 1, 2
- fatty acid beta-oxidation II (peroxisome): 1, 2
- superpathway of cytosolic glycolysis (plants), pyruvate dehydrogenase and TCA cycle: 1, 5
- Glycosphingolipid biosynthesis - ganglio series: 1, 8
- C5-Branched dibasic acid metabolism: 1, 2
- Biosynthesis of ansamycins: 1, 2
- Phosphonate and phosphinate metabolism: 1, 1
- Chloroalkane and chloroalkene degradation: 1, 2
- pyruvate fermentation to acetate and lactate I: 1, 5
- cyanate degradation: 1, 1
- enterobacterial common antigen biosynthesis: 1, 2
- lactose degradation II: 1, 7
- Ascorbate and aldarate metabolism: 1, 1
- Caprolactam degradation: 1, 1
- Kdo transfer to lipid IVA III (Chlamydia): 1, 2
- superpathway of (Kdo)2-lipid A biosynthesis: 1, 1
- Lipoic acid metabolism: 1, 2
- Styrene degradation: 1, 2
- Polyketide sugar unit biosynthesis: 1, 1
- Geraniol degradation: 1, 1
- Synthesis and degradation of ketone bodies: 1, 1
- Biosynthesis of type II polyketide backbone: 1, 1
- superpathway of seleno-compound metabolism: 1, 2
- Butanoate metabolism: 1, 1
- L-proline biosynthesis II (from arginine): 1, 0
- thiazole component of thiamine diphosphate biosynthesis IV: 1, 0
- C4 photosynthetic carbon assimilation cycle, NAD-ME type: 1, 0
- (aminomethyl)phosphonate degradation: 1, 0
- superpathway of fatty acid biosynthesis II (plant): 1, 0
- iron reduction and absorption: 1, 0

Biomass reaction Biomass Reaction: 0.4 Protein biosynthesis + 0.15 RNA transcription + 0.05 DNA replication + 0.05 Lipid + 0.2 Cofactor Pool + 20 H2O + 20 ATP => Biomass + 20 ADP + 20 Phosphate